One subsystem of Path2Models BMID000000142625, a genome-scale metabolic model of Staphylococcus aureus (strain TW20 / 0582): 20 reactions and 17 genes.
The model assigns no subsystems; reactions are grouped by the KEGG pathway of their KEGG reaction, so a group may be only a fragment of its pathway. Arrows are two-way because the pipeline did not curate directions.

reaction | equation | compartment | EC | gene rule | PMID
protoheme IX farnesyltransferase | H2O + heme b + Farnesyl diphosphate <-> diphosphate(3-) + ferroheme o | intracellular | 2.5.1.- | SATW20_11110 | -
R07412 | ferroheme o <-> heme a | intracellular | - | SATW20_11100 | -
L-glutamate:tRNA(Glu) ligase (AMP-forming) | ATP + L-glutamate + tRNA(Glu) <-> diphosphate(3-) + AMP + L-glutamyl-tRNA(Glu) | intracellular | 6.1.1.17, 6.1.1.24 | SATW20_05970 | -
L-glutamate-semialdehyde: NADP+ oxidoreductase(L-glutamyl-tRNA(Glu)-forming) | H(+) + NADPH + L-glutamyl-tRNA(Glu) <-> (S)-4-amino-5-oxopentanoic acid zwitterion + NADP(+) + tRNA(Glu) | intracellular | 1.2.1.70 | SATW20_16630 | -
(S)-4-Amino-5-oxopentanoate 4,5-aminomutase | 5-aminolevulinate <-> (S)-4-amino-5-oxopentanoic acid zwitterion | intracellular | 5.4.3.8 | SATW20_16580 or SATW20_18580 | -
protoheme ferro-lyase (protoporphyrin-forming) | 2 H(+) + heme b <-> Fe(2+) + Protoporphyrin | intracellular | 4.99.1.1 | SATW20_18270 | -
Fe(II):oxygen oxidoreductase | 4 H(+) + 4 Fe(2+) + dioxygen <-> 4 Fe(3+) + 2 H2O | intracellular | 1.16.3.1 | SATW20_18870 | -
Hemoglobin:oxygen oxidoreductase (alpha-methylene-oxydizing, hydroxylating) | Fe(3+) + 3 H2O + carbon monoxide(1+) + biliverdin(2-) + FAD + globin <-> FADH2 + 3 dioxygen + hemoglobin | intracellular | 1.14.99.3 | SATW20_11300 | -
protoporphyrinogen-IX:oxygen oxidoreductase | 3 hydrogen peroxide + Protoporphyrin <-> protoporphyrinogen(2-) + 3 dioxygen | intracellular | 1.3.3.4 | SATW20_18260 | -
Coproporphyrinogen:oxygen oxidoreductase(decarboxylating) | 2 H(+) + dioxygen + coproporphyrinogen III(4-) <-> 2 CO(2) + 2 H2O + protoporphyrinogen(2-) | intracellular | 1.3.3.3 | SATW20_15790 | -
coproporphyrinogen-III:S-adenosyl-L-methionine oxidoreductase(decarboxylating) | 2 CO(2) + 2 5'-deoxyadenosine + protoporphyrinogen(2-) + 2 L-methionine zwitterion <-> 2 S-adenosyl-L-methionine + coproporphyrinogen III(4-) | intracellular | 1.3.99.22 | SATW20_15790 | -
S-adenosyl-L-methionine:uroporphyrin-III C-methyltransferase | H(+) + 2 S-adenosyl-L-homocysteine + dihydrosirohydrochlorin <-> 2 S-adenosyl-L-methionine + uroporphyrinogen III(8-) | intracellular | 2.1.1.107 | SATW20_25280 | -
Uroporphyrinogen-III carboxy-lyase | 4 H(+) + uroporphyrinogen III(8-) <-> 4 CO(2) + coproporphyrinogen III(4-) | intracellular | 4.1.1.37 | SATW20_18280 | -
Uroporphyrinogen I carboxy-lyase | 4 H(+) + uroporphyrinogen I <-> 4 CO(2) + coproporphyrinogen I | intracellular | 4.1.1.37 | SATW20_18280 | -
Hydroxymethylbilane hydro-lyase(cyclizing) | H2O + uroporphyrinogen III(8-) <-> preuroporphyrinogen(8-) | intracellular | 4.2.1.75 | SATW20_16600 | -
porphobilinogen:(4-[2-carboxyethyl]-3-[carboxymethyl]pyrrol-2-yl)methyltransferase (hydrolysing) | H2O + 4 porphobilinogen(1-) <-> 4 NH4(+) + preuroporphyrinogen(8-) | intracellular | 2.5.1.61, 4.2.1.24, 4.3.1.8 | SATW20_16610 | -
protoporphyrinogen IX:menaquinone oxidoreductase | Protoporphyrin + 3 Menaquinol <-> protoporphyrinogen(2-) + 3 Menaquinone | intracellular | 1.3.5.3 | SATW20_18260 | -
S-Adenosyl-L-methionine:uroporphyrin-III C-methyltransferase | H(+) + 2 H(+) + siroheme <-> Fe(2+) + sirohydrochlorin | intracellular | 4.99.1.4 | SATW20_27570 | -
S-Adenosyl-L-methionine:uroporphyrin-III C-methyltransferase | H(+) + NADH(2-) + sirohydrochlorin <-> NAD(+) + dihydrosirohydrochlorin | intracellular | 1.3.1.76, 2.1.1.107 | SATW20_27570 | -
5-aminolevulinate hydro-lyase (adding 5-aminolevulinate and cyclizing; porphobilinogen-forming) | H(+) + 2 H2O + porphobilinogen(1-) <-> 2 5-aminolevulinate | intracellular | 4.2.1.24 | SATW20_16590 | -

Genes: SATW20_15790, SATW20_11110, SATW20_18270, SATW20_18870, SATW20_18260, SATW20_18280, SATW20_16600, SATW20_25280, SATW20_16610, SATW20_16590, SATW20_16580, SATW20_18580, SATW20_16630, SATW20_27570, SATW20_11100, SATW20_11300, SATW20_05970

Subsystem: Porphyrin and chlorophyll metabolism